One subsystem of 303.754 (emmamglass/ProbioticsAndWomensHealth), a genome-scale metabolic model of Pseudomonas putida: 7 reactions and 2 genes.
The model file names no subsystems; reactions are grouped by the subsystem or pathway that their identifiers have in BiGG, VMH, KEGG or MetaCyc, so a group may be only a fragment of its pathway.
Gene identifiers with a prefix, such as ppt:PPS_1574, appear to be sequence matches in KEGG and can belong to other species.

reaction | equation | compartment | EC | gene rule | PMID
2-(2'-methylthio)ethylmalate hydroxymutase | 2-(2'-Methylthio)ethylmalate <=> 3-(2'-Methylthio)ethylmalate | cytosol | 5.4.4.- | ppt:PPS_1574 | -
2-(3'-methylthio)heptylmalate hydroxymutase | 2-(7'-Methylthio)heptylmalate <=> 3-(7'-Methylthio)heptylmalate | cytosol | 5.4.4.- | ppt:PPS_1574 | -
2-(3'-methylthio)butylmalate hydroxymutase | 2-(4'-Methylthio)butylmalate <=> 3-(4'-Methylthio)butylmalate | cytosol | 5.4.4.- | ppt:PPS_1574 | -
2-(3'-methylthio)pentylmalate hydroxymutase | 2-(5'-Methylthio)pentylmalate <=> 3-(5'-Methylthio)pentylmalate | cytosol | 5.4.4.- | ppt:PPS_1574 | -
2-(3'-methylthio)hexylmalate hydroxymutase | 2-(6'-Methylthio)hexylmalate <=> 3-(6'-Methylthio)hexylmalate | cytosol | 5.4.4.- | ppt:PPS_1574 | -
2-(3'-methylthio)propylmalate hydroxymutase | 2-(3'-Methylthio)propylmalate <=> 3-(3'-Methylthio)propylmalate | cytosol | 5.4.4.- | ppt:PPS_1574 | -
L-methionine:2-oxo-acid aminotransferase | 2-Oxo acid + L-Methionine <=> 4-methylthio 2-oxobutyrate + L-Amino acid | cytosol | 2.6.1.-, 2.6.1.88 | ppuh:B479_04790 | -

Subsystem: Glucosinolate biosynthesis